One subsystem of BiGGr 562_46721, a genome-scale metabolic model of Escherichia coli (genome 562.46721): 5 reactions and 5 genes.
The model file names no subsystems; reactions are grouped by the subsystem or pathway that their identifiers have in BiGG, VMH, KEGG or MetaCyc, so a group may be only a fragment of its pathway.

1. N-acetylglucosamine kinase, EC 2.7.1.59
   N-acetyl-D-glucosamine + ATP(4-) => N-acetyl-D-glucosamine 6-phosphate(2-) + ADP(3-) + hydron  (cytosol)
   Genes: FLICKFKO_03201

2. L-alanyl-gamma-glutamate epimerase, EC 5.1.1.20
   L-alanyl-D-glutamate(1-) <=> L-alanyl-L-glutamate(1-)  (cytosol)
   Genes: FLICKFKO_02828

3. L-alanyl-gamma-L-glutamate peptidase, EC 3.4.13.18
   L-alanyl-L-glutamate(1-) + H2O => L-alanine + L-glutamate(1-)  (cytosol)
   Genes: FLICKFKO_04355

4. 1,6-anhydrous-N-Acetylmuramate kinase
   1,6-anhydro-N-acetyl-beta-muramate + ATP(4-) + H2O => N-acetyl-beta-muramate 6-phosphate + ADP(3-) + hydron  (cytosol)
   Genes: FLICKFKO_02441

5. D-alanine-D-alanine dipeptidase, EC 3.4.13.22
   D-alanyl-D-alanine zwitterion + H2O => 2 D-alanine  (cytosol)
   Genes: FLICKFKO_02700

Genes: FLICKFKO_03201, FLICKFKO_02828, FLICKFKO_04355, FLICKFKO_02441, FLICKFKO_02700

Subsystem: Murein Recycling